One subsystem of EMBL GEMs Rhodopseudomonas palustris CGA009, a genome-scale metabolic model of Rhodopseudomonas palustris CGA009: 3 reactions and 4 genes.
The model file names no subsystems; reactions are grouped by the subsystem or pathway that their identifiers have in BiGG, VMH, KEGG or MetaCyc, so a group may be only a fragment of its pathway.

1. D Fructose 1 phosphate D glyceraldehyde 3 phosphate lyase, EC 4.1.2.13
   D-Fructose 1-phosphate <-> Dihydroxyacetone phosphate + D-Glyceraldehyde  (cytosol)
   Genes: fba

2. Mannose 1 phosphate guanylyltransferase, EC 2.7.7.13
   GTP + H+ + D-Mannose 1-phosphate -> GDP-D-mannose + Diphosphate  (cytosol)
   Genes: I8G32_RS00395 or I8G32_RS20200

3. D sorbitol dehydrogenase  D fructose producing, EC 1.1.1.15
   NAD+ + D-Sorbitol -> D-Fructose + H+ + NADH  (cytosol)
   Genes: I8G32_RS10325

Genes: fba, I8G32_RS00395, I8G32_RS20200, I8G32_RS10325

Subsystem: Fructose and mannose metabolism